Alanine and aspartate metabolism in Enterococcus faecalis B4411
Subsystem of AGORA2 Enterococcus faecalis B4411, a genome-scale metabolic model of Enterococcus faecalis B4411, version 2.01. It holds 6 reactions and 7 genes.

reaction | equation | compartment | EC | gene rule | PMID
Alanine glyoxylate aminotransferase (irreversible) | L-alanine + glyoxylate => Glycine + Pyruvate | cytosol | 2.6.1.44 | SQI_RS04365 and SQI_RS04365 | -
Alanine Racemase | L-alanine <=> D-alanine | cytosol | 5.1.1.1 | 1157406.3.1217.peg | -
D-alanine--D-alanine ligase (EC 6.3.2.4) | 2 D-alanine + ATP => ADP + D-Alanyl-D-alanine + H+ + phosphate | cytosol | 6.3.2.4 | - | -
Argininosuccinate Lyase | N(omega)-(L-Arginino)succinate <=> L-arginine + Fumarate | cytosol | 4.3.2.1 | 1157406.3.2604_25.peg | -
L-Asparagine Amidohydrolase / Cyanoamino Acid Metabolism / Nitrogen Metabolism Ec:3.5.1.1 Ec:3.5.1.38 | L-asparagine + H2O => L-aspartate + Ammonium | cytosol | 3.5.1.38 | 1157406.3.1519_15.peg | -
Aspartate Transaminase | 2-Oxoglutarate + L-aspartate <=> L-glutamate + Oxaloacetate | cytosol | 2.6.1.1 | 1157406.3.1258.peg or 1157406.3.2614.peg or 1157406.3.484.peg | -

Genes: SQI_RS04365, 1157406.3.1217.peg, 1157406.3.2604_25.peg, 1157406.3.1258.peg, 1157406.3.2614.peg, 1157406.3.484.peg, 1157406.3.1519_15.peg